Gut microbiome atlas model msp_1049: Exchange and demand reactions
Organism: [Clostridium] sp. CAG:451 (metagenomic species pangenome msp_1049)
115 reactions.

Boundary reactions, boundary, both ways: Cl-; Cu2+; Mg; Ca2+; H2O; H2; Fe2+; fe3; L-Alanine; L-Arginine; L-Asparagine; L-Aspartate; L-Cysteine; L-Glutamate; L-Glutamine; L-Histidine; L-Isoleucine; L-Leucine; L-Lysine; L-Methionine; L-Phenylalanine; L-Threonine; L-Tryptophan; L-Tyrosine; L-Valine; Glycine; L-Proline; Mn2+; Co2+; Folate; H+; Zn2+; L-Serine.
Boundary reactions, boundary, closed by default: Sulfate; NH3; O2; H2S; Cytidine; Cytosine; D-Alanine; Deoxyguanosine; Deoxyinosine; Deoxyuridine; D-Serine; Glycerol; GSH; Guanine; Homocysteine; L-Inositol; Ornithine; PPi; XAN; 5'-Deoxyadenosine; Cys-Gly; Glycolaldehyde; Methanol; N-Acetyl-D-glucosamine; Putrescine; Sorbitol; Spermidine; Taurine; Thiamin; Adenine; Nicotinamide; D-Glutamate; N-Acetyl-D-mannosamine; Siroheme; Menaquinone 7; 2-Demethylmenaquinone 8; Menaquinone 8; Ubiquinone-8; Neu5Ac; Nicotinamide ribonucleotide; 1,2-Diacyl-sn-glycerol dioctadecanoyl; L-Fucose; Amylose; Melitose; H2O2; Sulfite.
Boundary reactions, boundary, leaves the system: Biomass; D-Lactate; Formate; L-Lactate; Propionate; CO2; Acetate; Succinate; (S,S)-2,3-Butanediol; BDOH; Acetoacetate; Fumarate; Isovaleric acid.
Boundary reactions, boundary, enters the system: Phosphate; D-Glucose; Adenosine; AMP; Deoxyadenosine; Deoxycytidine; D-Ribose; Heme; HYXN; Inosine; Maltose; Niacin; Pyridoxal; Riboflavin; Sucrose; Thymidine; Thyminose; Uracil; Uridine; PAN; D-Fructose; D-Mannose; Melibiose.